One subsystem of Lactobacillus nasuensis JCM 17158 (Tjmoutinho/Lactobacillus), a genome-scale metabolic model of Lacticaseibacillus nasuensis JCM 17158: 4 reactions and 3 genes.
The model file names no subsystems; reactions are grouped by the subsystem or pathway that their identifiers have in BiGG, VMH, KEGG or MetaCyc, so a group may be only a fragment of its pathway.

- 2-Oxoglutarate + L-Isoleucine ⇌ L-Glutamate + 3MOP in the cytosol. L-Isoleucine:2-oxoglutarate aminotransferase (EC 2.6.1.42), encoded by 1291734_._3_._peg_._646.
- 2-Oxoglutarate + L-Valine ⇌ L-Glutamate + 3-Methyl-2-oxobutanoate in the cytosol. L-Valine:2-oxoglutarate aminotransferase (EC 2.6.1.42, 2.6.1.6), encoded by 1291734_._3_._peg_._646.
- 2-Oxoglutarate + L-Leucine ⇌ L-Glutamate + 4MOP in the cytosol. L-Leucine:2-oxoglutarate aminotransferase (EC 2.6.1.42, 2.6.1.6, 2.6.1.67), encoded by 1291734_._3_._peg_._646.
- Acetyl-CoA + Propionyl-CoA ⇌ CoA + 2-Methylacetoacetyl-CoA in the cytosol. acetyl-CoA:propanoyl-CoA 2-C-acetyltransferase (EC 2.3.1.16, 2.3.1.9), encoded by 1291734_._3_._peg_._3296 or 1291734_._3_._peg_._3397.

Subsystem: Valine, leucine and isoleucine degradation